Cardiolipin Biosynthesis CL(16:0/16:0/18:0/18:1(11Z)) (SMP0098251, PW099274)

Organism: Drosophila melanogaster
Category: Metabolic

Summary:
Cardiolipin (CL) is an important component of the inner mitochondrial membrane where it constitutes about 20% of the total lipid composition. It is essential for the optimal function of numerous enzymes that are involved in mitochondrial energy metabolism (Wikipedia). Cardiolipin biosynthesis occurs mainly in the mitochondria, but there also exists an alternative synthesis route for CDP-diacylglycerol that takes place in the endoplasmic reticulum. This second route may supplement this pathway. All membrane-localized enzymes are coloured dark green in the image. First, dihydroxyacetone phosphate (or glycerone phosphate) from glycolysis is used by the cytosolic enzyme glycerol-3-phosphate dehydrogenase [NAD(+)] to synthesize sn-glycerol 3-phosphate. Second, the mitochondrial outer membrane enzyme glycerol-3-phosphate acyltransferase esterifies an acyl-group to the sn-1 position of sn-glycerol 3-phosphate to form 1-acyl-sn-glycerol 3-phosphate (lysophosphatidic acid or LPA). Third, the enzyme 1-acyl-sn-glycerol-3-phosphate acyltransferase converts LPA into phosphatidic acid (PA or 1,2-diacyl-sn-glycerol 3-phosphate) by esterifying an acyl-group to the sn-2 position of the glycerol backbone. PA is then transferred to the inner mitochondrial membrane to continue cardiolipin synthesis. Fourth, magnesium-dependent phosphatidate cytidylyltransferase catalyzes the conversion of PA into CDP-diacylglycerol. Fifth, CDP-diacylglycerol--glycerol-3-phosphate 3-phosphatidyltransferase synthesizes phosphatidylglycerophosphate (PGP). Sixth, phosphatidylglycerophosphatase and protein-tyrosine phosphatase dephosphorylates PGP to form phosphatidylglycerol (PG). Last, cardiolipin synthase catalyzes the synthesis of cardiolipin by transferring a phosphatidyl group from a second CDP-diacylglycerol to PG. It requires a divalent metal cation cofactor.

Steps:
1. NADH + Dihydroxyacetone phosphate + Hydrogen Ion => NAD + Glycerol 3-phosphate; enzyme: Glycerol-3-phosphate dehydrogenase [NAD(+)], cytoplasmic (Gpdh)
2. Palmityl-CoA + Glycerol 3-phosphate => Coenzyme A + LPA(16:0/0:0); enzyme: BcDNA.GH07066 (mino)
3. Palmityl-CoA + LPA(16:0/0:0) => Coenzyme A + PA(16:0/16:0); enzyme: 1-acyl-sn-glycerol-3-phosphate acyltransferase (Agpat1)
4. Transport: PA(16:0/16:0) [Mitochondrial Outer Membrane] => PA(16:0/16:0) [Mitochondrial Inner Membrane]
5. Cytidine triphosphate + PA(16:0/16:0) => Pyrophosphate + CDP-DG(16:0/16:0); enzyme: Phosphatidate cytidylyltransferase (CdsA-RA); EC 2.7.7.41
6. Glycerol 3-phosphate + CDP-DG(16:0/16:0) => Cytidine monophosphate + PGP(16:0/16:0); enzyme: CDP-diacylglycerol--glycerol-3-phosphate 3-phosphatidyltransferase (PL D); EC 2.7.8.5
7. Water + PGP(16:0/16:0) => PG(16:0/16:0) + Phosphate; enzyme: Phosphatidylglycerophosphatase and protein-tyrosine phosphatase 1 (PTPMT1)
8. PG(16:0/16:0) + CDP-DG(18:0/18:1(11Z)) => Cytidine monophosphate + CL(16:0/16:0/18:0/18:1(11Z)); enzyme: Probable cardiolipin synthase (CMP-forming) (CLS)

Linked pathways:
Glycolysis via Dihydroxyacetone phosphate

Proteins:
Phosphatidate cytidylyltransferase (CdsA-RA, B6IDT4); BcDNA.GH07066 (mino, Q9Y137); 1-acyl-sn-glycerol-3-phosphate acyltransferase (Agpat1, Q9VYJ4); Glycerol-3-phosphate dehydrogenase [NAD(+)], cytoplasmic (Gpdh, Q9VML0); CDP-diacylglycerol--glycerol-3-phosphate 3-phosphatidyltransferase (PL D, Q9VE36); Phosphatidylglycerophosphatase and protein-tyrosine phosphatase 1 (PTPMT1, Q9VCI6); Probable cardiolipin synthase (CMP-forming) (CLS, Q9VBN4)

Metabolites:
CDP-DG(16:0/16:0); CDP-DG(18:0/18:1(11Z)); CL(16:0/16:0/18:0/18:1(11Z)); Coenzyme A; Cytidine monophosphate; Cytidine triphosphate; Dihydroxyacetone phosphate; Glycerol 3-phosphate; Hydrogen Ion; LPA(16:0/0:0); NAD; NADH; PA(16:0/16:0); PG(16:0/16:0); PGP(16:0/16:0); Palmityl-CoA; Phosphate; Pyrophosphate; Water